EMBL GEMs Fusobacterium necrophorum subsp funduliforme ATCC 51357: Transport, Inner Membrane
Organism: Fusobacterium necrophorum subsp funduliforme ATCC 51357
105 reactions and 41 genes.
The model file names no subsystems; reactions are grouped by the subsystem or pathway that their identifiers have in BiGG, VMH, KEGG or MetaCyc, so a group may be only a fragment of its pathway.

- 1,2-Diacyl-sn-glycerol (didodecanoyl, n-C12:0) [periplasm] -> 1,2-Diacyl-sn-glycerol (didodecanoyl, n-C12:0) [cytosol]. 1,2 diacylglycerol transport via flipping (periplasm to cytoplasm, n-C12:0), no gene assigned.
- 1,2-Diacyl-sn-glycerol (ditetradecanoyl, n-C14:0) [periplasm] -> 1,2-Diacyl-sn-glycerol (ditetradecanoyl, n-C14:0) [cytosol]. 1,2 diacylglycerol transport via flipping (periplasm to cytoplasm, n-C14:0), no gene assigned.
- 1,2-Diacyl-sn-glycerol (ditetradec-7-enoyl, n-C14:1) [periplasm] -> 1,2-Diacyl-sn-glycerol (ditetradec-7-enoyl, n-C14:1) [cytosol]. 1,2 diacylglycerol transport via flipping (periplasm to cytoplasm, n-C14:1), no gene assigned.
- 1,2-Diacyl-sn-glycerol (dihexadecanoyl, n-C16:0) [periplasm] -> 1,2-Diacyl-sn-glycerol (dihexadecanoyl, n-C16:0) [cytosol]. 1,2 diacylglycerol transport via flipping (periplasm to cytoplasm, n-C16:0), no gene assigned.
- 1,2-Diacyl-sn-glycerol (dihexadec-9-enoyl, n-C16:1) [periplasm] -> 1,2-Diacyl-sn-glycerol (dihexadec-9-enoyl, n-C16:1) [cytosol]. 1,2 diacylglycerol transport via flipping (periplasm to cytoplasm, n-C16:1), no gene assigned.
- 1,2-Diacyl-sn-glycerol (dioctadecanoyl, n-C18:0) [periplasm] -> 1,2-Diacyl-sn-glycerol (dioctadecanoyl, n-C18:0) [cytosol]. 1,2 diacylglycerol transport via flipping (periplasm to cytoplasm, n-C18:0), no gene assigned.
- 1,2-Diacyl-sn-glycerol (dioctadec-11-enoyl, n-C18:1) [periplasm] -> 1,2-Diacyl-sn-glycerol (dioctadec-11-enoyl, n-C18:1) [cytosol]. 1,2 diacylglycerol transport via flipping (periplasm to cytoplasm, n-C18:1), no gene assigned.
- 2-Acyl-sn-glycero-3-phosphoethanolamine (n-C12:0) [periplasm] -> 2-Acyl-sn-glycero-3-phosphoethanolamine (n-C12:0) [cytosol]. 2-Acyl-sn-glycero-3-phosphoethanolamine (n-C12:0) transporter via facilitated diffusion (periplasm), no gene assigned.
- 2-Acyl-sn-glycero-3-phosphoethanolamine (n-C14:0) [periplasm] -> 2-Acyl-sn-glycero-3-phosphoethanolamine (n-C14:0) [cytosol]. 2-Acyl-sn-glycero-3-phosphoethanolamine (n-C14:0) transporter via facilitated diffusion (periplasm), no gene assigned.
- 2-Acyl-sn-glycero-3-phosphoethanolamine (n-C14:1) [periplasm] -> 2-Acyl-sn-glycero-3-phosphoethanolamine (n-C14:1) [cytosol]. 2-Acyl-sn-glycero-3-phosphoethanolamine (n-C14:1) transporter via facilitated diffusion (periplasm), no gene assigned.
- 2-Acyl-sn-glycero-3-phosphoethanolamine (n-C16:1) [periplasm] -> 2-Acyl-sn-glycero-3-phosphoethanolamine (n-C16:1) [cytosol]. 2-Acyl-sn-glycero-3-phosphoethanolamine (n-C16:1) transporter via facilitated diffusion (periplasm), no gene assigned.
- 2-Acyl-sn-glycero-3-phosphoethanolamine (n-C18:1) [periplasm] -> 2-Acyl-sn-glycero-3-phosphoethanolamine (n-C18:1) [cytosol]. 2-Acyl-sn-glycero-3-phosphoethanolamine (n-C18:1) transporter via facilitated diffusion (periplasm), no gene assigned.
- 2-Acyl-sn-glycero-3-phosphoglycerol (n-C12:0) [periplasm] -> 2-Acyl-sn-glycero-3-phosphoglycerol (n-C12:0) [cytosol]. 2-Acyl-sn-glycero-3-phosphoglycerol (n-C12:0) transporter via facilitated diffusion (periplasm), no gene assigned.
- 2-Acyl-sn-glycero-3-phosphoglycerol (n-C14:0) [periplasm] -> 2-Acyl-sn-glycero-3-phosphoglycerol (n-C14:0) [cytosol]. 2-Acyl-sn-glycero-3-phosphoglycerol (n-C14:0) transporter via facilitated diffusion (periplasm), no gene assigned.
- 2-Acyl-sn-glycero-3-phosphoglycerol (n-C14:1) [periplasm] -> 2-Acyl-sn-glycero-3-phosphoglycerol (n-C14:1) [cytosol]. 2-Acyl-sn-glycero-3-phosphoglycerol (n-C14:1) transporter via facilitated diffusion (periplasm), no gene assigned.
- 2-Acyl-sn-glycero-3-phosphoglycerol (n-C16:0) [periplasm] -> 2-Acyl-sn-glycero-3-phosphoglycerol (n-C16:0) [cytosol]. 2-Acyl-sn-glycero-3-phosphoglycerol (n-C16:0) transporter via facilitated diffusion (periplasm), no gene assigned.
- 2-Acyl-sn-glycero-3-phosphoglycerol (n-C16:1) [periplasm] -> 2-Acyl-sn-glycero-3-phosphoglycerol (n-C16:1) [cytosol]. 2-Acyl-sn-glycero-3-phosphoglycerol (n-C16:1) transporter via facilitated diffusion (periplasm), no gene assigned.
- 2-Acyl-sn-glycero-3-phosphoglycerol (n-C18:0) [periplasm] -> 2-Acyl-sn-glycero-3-phosphoglycerol (n-C18:0) [cytosol]. 2-Acyl-sn-glycero-3-phosphoglycerol (n-C18:0) transporter via facilitated diffusion (periplasm), no gene assigned.
- 2-Acyl-sn-glycero-3-phosphoglycerol (n-C18:1) [periplasm] -> 2-Acyl-sn-glycero-3-phosphoglycerol (n-C18:1) [cytosol]. 2-Acyl-sn-glycero-3-phosphoglycerol (n-C18:1) transporter via facilitated diffusion (periplasm), no gene assigned.
- 2-Oxobutanoate [cytosol] + H+ [cytosol] -> H+ [periplasm] + 2-Oxobutanoate [periplasm]. 2-oxobutanoate transport out via proton symport (periplasm), no gene assigned.
- H+ [periplasm] + 3-Methylbutanoic acid [periplasm] -> H+ [cytosol] + 3-Methylbutanoic acid [cytosol]. H+/Isovalerate symport (periplasm), no gene assigned.
- H+ [periplasm] + 4-Hydroxy-L-threonine [periplasm] <-> 4-Hydroxy-L-threonine [cytosol] + H+ [cytosol]. 4-hydroxy-L-threonine transport, no gene assigned.
- Acetoacetate [periplasm] + H+ [periplasm] <-> Acetoacetate [cytosol] + H+ [cytosol]. Acetoacetate transport via proton symport  (periplasm), encoded by WP_005958423.1.
- Phosphoenolpyruvate [cytosol] + N-Acetyl-D-glucosamine [periplasm] -> N-Acetyl-D-glucosamine 6-phosphate [cytosol] + Pyruvate [cytosol]. N-Acetyl-D-glucosamine transport via PEP:Pyr PTS  (periplasm), encoded by WP_005957750.1 and WP_005959506.1.
- H+ [periplasm] + Pyruvate [periplasm] <-> H+ [cytosol] + Pyruvate [cytosol]. Pyruvate reversible transport via proton symport (periplasm), no gene assigned.
- Adenine [periplasm] + H+ [periplasm] <-> Adenine [cytosol] + H+ [cytosol]. Adenine transport via proton symport (reversible) (periplasm), encoded by WP_005957440.1.
- ATP [cytosol] + H2O [cytosol] + D-Alanyl-D-alanine [periplasm] -> ADP [cytosol] + D-Alanyl-D-alanine [cytosol] + H+ [cytosol] + Phosphate [cytosol]. D-alanyl-D-alanine (DalaDala) transport via ABC system (periplasm), encoded by (WP_005957065.1 and WP_005957098.1 and WP_005958807.1 and WP_005959665.1 and WP_005960182.1) or (WP_005957098.1 and WP_005958807.1 and WP_005958838.1 and WP_005959665.1 and WP_005960182.1).
- L-Alanine [periplasm] + Sodium [periplasm] -> L-Alanine [cytosol] + Sodium [cytosol]. L-alanine transport in via sodium symport (periplasm), encoded by WP_005958334.1 or WP_035907847.1.
- L-Aspartate [periplasm] + H+ [periplasm] -> L-Aspartate [cytosol] + H+ [cytosol]. L-aspartate transport in via proton symport (periplasm), encoded by WP_005959297.1.
- Butyrate (n-C4:0) [periplasm] + H+ [periplasm] <-> Butyrate (n-C4:0) [cytosol] + H+ [cytosol]. Butyrate transport via proton symport, reversible (periplasm), encoded by WP_005958423.1.
- ATP [cytosol] + H2O [cytosol] + Cys-Gly [periplasm] -> ADP [cytosol] + Cys-Gly [cytosol] + H+ [cytosol] + Phosphate [cytosol]. L-Cysteinylglycine (Cys-Gly) transport via ABC system (periplasm), encoded by (WP_005957065.1 and WP_005957098.1 and WP_005958807.1 and WP_005959665.1 and WP_005960182.1) or (WP_005957098.1 and WP_005958807.1 and WP_005958838.1 and WP_005959665.1 and WP_005960182.1).
- Phosphoenolpyruvate [cytosol] + N,N'-diacetylchitobiose [periplasm] -> Diacetylchitobiose-6-phosphate [cytosol] + Pyruvate [cytosol]. Chitobiose transport via PEP:Pyr PTS (periplasm), encoded by WP_005959500.1.
- CO2 [periplasm] <-> CO2 [cytosol]. CO2 transporter via diffusion (periplasm), spontaneous (no gene).
- L-Carnitine [periplasm] + H+ [periplasm] <-> L-Carnitine [cytosol] + H+ [cytosol]. L-carnitine outward transport (H+ antiport), no gene assigned.
- Ethanol [periplasm] <-> Ethanol [cytosol]. Ethanol reversible transport via diffusion (periplasm), spontaneous (no gene).
- GTP [cytosol] + H2O [cytosol] + Fe2+ [periplasm] -> Fe2+ [cytosol] + GDP [cytosol] + H+ [cytosol] + Phosphate [cytosol]. Iron (II) transport via ABC system (GTP) (periplasm), encoded by WP_005958160.1.
- GTP [cytosol] + H2O [cytosol] + Fe3+ [periplasm] -> Fe3+ [cytosol] + GDP [cytosol] + H+ [cytosol] + Phosphate [cytosol]. Iron (III) transport via ABC system (GTP) (periplasm), encoded by WP_005958160.1.
- ATP [cytosol] + Enterochelin [cytosol] + H2O [cytosol] -> ADP [cytosol] + H+ [cytosol] + Phosphate [cytosol] + Enterochelin [periplasm]. Enterochelin transport2 via ABC system periplasm, encoded by WP_005959575.1.
- ATP [cytosol] + H2O [cytosol] + Sn-Glycero-3-phosphocholine [periplasm] -> ADP [cytosol] + Sn-Glycero-3-phosphocholine [cytosol] + H+ [cytosol] + Phosphate [cytosol]. Sn-glycerol-3-phosphocholine transport via ABC system (periplasm), no gene assigned.
- ATP [cytosol] + H2O [cytosol] + Sn-Glycero-3-phospho-1-inositol [periplasm] -> ADP [cytosol] + Sn-Glycero-3-phospho-1-inositol [cytosol] + H+ [cytosol] + Phosphate [cytosol]. Sn-glycerol-3-phosphoethanolamine transport via ABC system (periplasm), no gene assigned.
- ATP [cytosol] + H2O [cytosol] + Glycerophosphoserine [periplasm] -> ADP [cytosol] + Glycerophosphoserine [cytosol] + H+ [cytosol] + Phosphate [cytosol]. Sn-glycerol-3-phosphoserine transport via ABC system (periplasm), no gene assigned.
- ATP [cytosol] + H2O [cytosol] + D-Galactose [periplasm] -> ADP [cytosol] + D-Galactose [cytosol] + H+ [cytosol] + Phosphate [cytosol]. D-galactose transport via ABC system (periplasm) (EC 3.6.3.17), encoded by WP_005953174.1 and WP_005958411.1 and WP_005958444.1.
- ATP [cytosol] + H2O [cytosol] + D-Glucose [periplasm] -> ADP [cytosol] + D-Glucose [cytosol] + H+ [cytosol] + Phosphate [cytosol]. D-glucose transport via ABC system (periplasm) (EC 3.6.3.17), encoded by WP_005953174.1 and WP_005958411.1 and WP_005958444.1.
- D-Gluconate [periplasm] + H+ [periplasm] <-> D-Gluconate [cytosol] + H+ [cytosol]. D-gluconate transport via proton symport, reversible (periplasm), encoded by WP_005958214.1.
- Phosphoenolpyruvate [cytosol] + D-Glucose [periplasm] -> D-Glucose 6-phosphate [cytosol] + Pyruvate [cytosol]. D-glucose transport via PEP:Pyr PTS (periplasm), encoded by WP_005953970.1 and WP_005959506.1.
- ATP [cytosol] + H2O [cytosol] + L-Glutamine [periplasm] -> ADP [cytosol] + L-Glutamine [cytosol] + H+ [cytosol] + Phosphate [cytosol]. L-glutamine transport via ABC system (periplasm) (EC 3.6.3.21), encoded by WP_005954613.1 and WP_005954614.1.
- L-Glutamate [periplasm] + H+ [periplasm] <-> L-Glutamate [cytosol] + H+ [cytosol]. L-glutamate transport via proton symport, reversible (periplasm), encoded by WP_005959297.1.
- L-Glutamate [periplasm] + Sodium [periplasm] -> L-Glutamate [cytosol] + Sodium [cytosol]. Na+/glutamate symport (periplasm), encoded by WP_005960036.1 or WP_005960049.1.
- Phosphate [cytosol] + Glycerol 3-phosphate [periplasm] -> Glycerol 3-phosphate [cytosol] + Phosphate [periplasm]. Glycerol-3-phosphate : phosphate antiporter (periplasm), no gene assigned.
- Glycerol [cytosol] <-> Glycerol [periplasm]. Glycerol transport via channel (periplasm), spontaneous (no gene).
- Glycine [periplasm] + Sodium [periplasm] -> Glycine [cytosol] + Sodium [cytosol]. Glycine transport in via sodium symport (periplasm), encoded by WP_005958334.1 or WP_035907847.1.
- H2O [periplasm] <-> H2O [cytosol]. H2O transport via diffusion (periplasm), spontaneous (no gene).
- H2 [periplasm] <-> H2 [cytosol]. Hydrogen transport diffusion (periplasm), spontaneous (no gene).
- H+ [periplasm] + Hexanoate (n-C6:0) [periplasm] <-> H+ [cytosol] + Hexanoate (n-C6:0) [cytosol]. Hexanoate transport via proton symport, reversible (periplasm), encoded by WP_005958423.1.
- ATP [cytosol] + H2O [cytosol] + L-Histidine [periplasm] -> ADP [cytosol] + H+ [cytosol] + L-Histidine [cytosol] + Phosphate [cytosol]. L-histidine transport via ABC system (periplasm) (EC 3.6.3.21), encoded by WP_005954613.1 and WP_005954614.1.
- H+ [cytosol] + Indole [cytosol] -> H+ [periplasm] + Indole [periplasm]. Indole transport via proton symport, irreversible (periplasm), encoded by WP_005959595.1.
- ATP [cytosol] + H2O [cytosol] + KDO(2)-lipid IV(A) [cytosol] -> ADP [cytosol] + H+ [cytosol] + Phosphate [cytosol] + KDO(2)-lipid IV(A) [periplasm]. KDO(2)-lipid IV A transport via ABC system (periplasm), encoded by WP_005958297.1 or WP_035907841.1.
- Methanol [periplasm] <-> Methanol [cytosol]. Methanol reversible transport via diffusion (periplasm), spontaneous (no gene).
- H+ [periplasm] + Mn2+ [periplasm] -> H+ [cytosol] + Mn2+ [cytosol]. Manganese (Mn+2) transport in via proton symport (periplasm), no gene assigned.
- ATP [cytosol] + H2O [cytosol] + 1,2-didodecanoyl-sn-glycerol 3-phosphate [cytosol] -> ADP [cytosol] + H+ [cytosol] + Phosphate [cytosol] + 1,2-didodecanoyl-sn-glycerol 3-phosphate [periplasm]. Phosphatidate transport via ABC system (n-C12:0, periplasm), encoded by WP_005958297.1 or WP_035907841.1.
- ATP [cytosol] + H2O [cytosol] + 1,2-ditetradecanoyl-sn-glycerol 3-phosphate [cytosol] -> ADP [cytosol] + H+ [cytosol] + Phosphate [cytosol] + 1,2-ditetradecanoyl-sn-glycerol 3-phosphate [periplasm]. Phosphatidate transport via ABC system (n-C14:0, periplasm), encoded by WP_005958297.1 or WP_035907841.1.
- ATP [cytosol] + H2O [cytosol] + 1,2-ditetradec-7-enoyl-sn-glycerol 3-phosphate [cytosol] -> ADP [cytosol] + H+ [cytosol] + Phosphate [cytosol] + 1,2-ditetradec-7-enoyl-sn-glycerol 3-phosphate [periplasm]. Phosphatidate transport via ABC system (n-C14:1, periplasm), encoded by WP_005958297.1 or WP_035907841.1.
- ATP [cytosol] + H2O [cytosol] + 1,2-dihexadecanoyl-sn-glycerol 3-phosphate [cytosol] -> ADP [cytosol] + H+ [cytosol] + Phosphate [cytosol] + 1,2-dihexadecanoyl-sn-glycerol 3-phosphate [periplasm]. Phosphatidate transport via ABC system (n-C16:0, periplasm), encoded by WP_005958297.1 or WP_035907841.1.
- ATP [cytosol] + H2O [cytosol] + 1,2-dihexadec-9-enoyl-sn-glycerol 3-phosphate [cytosol] -> ADP [cytosol] + H+ [cytosol] + Phosphate [cytosol] + 1,2-dihexadec-9-enoyl-sn-glycerol 3-phosphate [periplasm]. Phosphatidate transport via ABC system (n-C16:1, periplasm), encoded by WP_005958297.1 or WP_035907841.1.
- ATP [cytosol] + H2O [cytosol] + 1,2-dioctadecanoyl-sn-glycerol 3-phosphate [cytosol] -> ADP [cytosol] + H+ [cytosol] + Phosphate [cytosol] + 1,2-dioctadecanoyl-sn-glycerol 3-phosphate [periplasm]. Phosphatidate transport via ABC system (n-C18:0, periplasm), encoded by WP_005958297.1 or WP_035907841.1.
- ATP [cytosol] + H2O [cytosol] + 1,2-dioctadec-11-enoyl-sn-glycerol 3-phosphate [cytosol] -> ADP [cytosol] + H+ [cytosol] + Phosphate [cytosol] + 1,2-dioctadec-11-enoyl-sn-glycerol 3-phosphate [periplasm]. Phosphatidate transport via ABC system (n-C18:1, periplasm), encoded by WP_005958297.1 or WP_035907841.1.
- ATP [cytosol] + H2O [cytosol] + Phosphatidylethanolamine (didodecanoyl, n-C12:0) [cytosol] -> ADP [cytosol] + H+ [cytosol] + Phosphate [cytosol] + Phosphatidylethanolamine (didodecanoyl, n-C12:0) [periplasm]. Phosphatidylethanolamine transport via ABC system (n-C12:0, periplasm), encoded by WP_005958297.1 or WP_035907841.1.
- ATP [cytosol] + H2O [cytosol] + Phosphatidylethanolamine (ditetradecanoyl, n-C14:0) [cytosol] -> ADP [cytosol] + H+ [cytosol] + Phosphate [cytosol] + Phosphatidylethanolamine (ditetradecanoyl, n-C14:0) [periplasm]. Phosphatidylethanolamine transport via ABC system (n-C14:0, periplasm), encoded by WP_005958297.1 or WP_035907841.1.
- ATP [cytosol] + H2O [cytosol] + Phosphatidylethanolamine (ditetradec-7-enoyl, n-C14:1) [cytosol] -> ADP [cytosol] + H+ [cytosol] + Phosphate [cytosol] + Phosphatidylethanolamine (ditetradec-7-enoyl, n-C14:1) [periplasm]. Phosphatidylethanolamine transport via ABC system (n-C14:1, periplasm), encoded by WP_005958297.1 or WP_035907841.1.
- ATP [cytosol] + H2O [cytosol] + Phosphatidylethanolamine (dihexadecanoyl, n-C16:0) [cytosol] -> ADP [cytosol] + H+ [cytosol] + Phosphate [cytosol] + Phosphatidylethanolamine (dihexadecanoyl, n-C16:0) [periplasm]. Phosphatidylethanolamine transport via ABC system (n-C16:0, periplasm), encoded by WP_005958297.1 or WP_035907841.1.
- ATP [cytosol] + H2O [cytosol] + Phosphatidylethanolamine (dihexadec-9enoyl, n-C16:1) [cytosol] -> ADP [cytosol] + H+ [cytosol] + Phosphate [cytosol] + Phosphatidylethanolamine (dihexadec-9enoyl, n-C16:1) [periplasm]. Phosphatidylethanolamine transport via ABC system (n-C16:1, periplasm), encoded by WP_005958297.1 or WP_035907841.1.
- ATP [cytosol] + H2O [cytosol] + Phosphatidylethanolamine (dioctadecanoyl, n-C18:0) [cytosol] -> ADP [cytosol] + H+ [cytosol] + Phosphate [cytosol] + Phosphatidylethanolamine (dioctadecanoyl, n-C18:0) [periplasm]. Phosphatidylethanolamine transport via ABC system (n-C18:0, periplasm), encoded by WP_005958297.1 or WP_035907841.1.
- ATP [cytosol] + H2O [cytosol] + Phosphatidylethanolamine (dioctadec-11-enoyl, n-C18:1) [cytosol] -> ADP [cytosol] + H+ [cytosol] + Phosphate [cytosol] + Phosphatidylethanolamine (dioctadec-11-enoyl, n-C18:1) [periplasm]. Phosphatidylethanolamine transport via ABC system (n-C18:1, periplasm), encoded by WP_005958297.1 or WP_035907841.1.
- ATP [cytosol] + H2O [cytosol] + Phosphatidylglycerol (didodecanoyl, n-C12:0) [cytosol] -> ADP [cytosol] + H+ [cytosol] + Phosphate [cytosol] + Phosphatidylglycerol (didodecanoyl, n-C12:0) [periplasm]. Phosphatidylglycerol transport via ABC system (n-C12:0, periplasm), encoded by WP_005958297.1 or WP_035907841.1.
- ATP [cytosol] + H2O [cytosol] + Phosphatidylglycerol (ditetradecanoyl, n-C14:0) [cytosol] -> ADP [cytosol] + H+ [cytosol] + Phosphate [cytosol] + Phosphatidylglycerol (ditetradecanoyl, n-C14:0) [periplasm]. Phosphatidylglycerol transport via ABC system (n-C14:0, periplasm), encoded by WP_005958297.1 or WP_035907841.1.
- ATP [cytosol] + H2O [cytosol] + Phosphatidylglycerol (ditetradec-7-enoyl, n-C14:1) [cytosol] -> ADP [cytosol] + H+ [cytosol] + Phosphate [cytosol] + Phosphatidylglycerol (ditetradec-7-enoyl, n-C14:1) [periplasm]. Phosphatidylglycerol transport via ABC system (n-C14:1, periplasm), encoded by WP_005958297.1 or WP_035907841.1.
- ATP [cytosol] + H2O [cytosol] + Phosphatidylglycerol (dihexadecanoyl, n-C16:0) [cytosol] -> ADP [cytosol] + H+ [cytosol] + Phosphate [cytosol] + Phosphatidylglycerol (dihexadecanoyl, n-C16:0) [periplasm]. Phosphatidylglycerol transport via ABC system (n-C16:0, periplasm), encoded by WP_005958297.1 or WP_035907841.1.
- ATP [cytosol] + H2O [cytosol] + Phosphatidylglycerol (dihexadec-9-enoyl, n-C16:1) [cytosol] -> ADP [cytosol] + H+ [cytosol] + Phosphate [cytosol] + Phosphatidylglycerol (dihexadec-9-enoyl, n-C16:1) [periplasm]. Phosphatidylglycerol transport via ABC system (n-C16:1, periplasm), encoded by WP_005958297.1 or WP_035907841.1.
- ATP [cytosol] + H2O [cytosol] + Phosphatidylglycerol (dioctadecanoyl, n-C18:0) [cytosol] -> ADP [cytosol] + H+ [cytosol] + Phosphate [cytosol] + Phosphatidylglycerol (dioctadecanoyl, n-C18:0) [periplasm]. Phosphatidylglycerol transport via ABC system (n-C18:0, periplasm), encoded by WP_005958297.1 or WP_035907841.1.
- ATP [cytosol] + H2O [cytosol] + Phosphatidylglycerol (dioctadec-11-enoyl, n-C18:1) [cytosol] -> ADP [cytosol] + H+ [cytosol] + Phosphate [cytosol] + Phosphatidylglycerol (dioctadec-11-enoyl, n-C18:1) [periplasm]. Phosphatidylglycerol transport via ABC system (n-C18:1, periplasm), encoded by WP_005958297.1 or WP_035907841.1.
- ATP [cytosol] + H2O [cytosol] + Phosphatidylglycerophosphate (didodecanoyl, n-C12:0) [cytosol] -> ADP [cytosol] + H+ [cytosol] + Phosphate [cytosol] + Phosphatidylglycerophosphate (didodecanoyl, n-C12:0) [periplasm]. Phosphatidylglycerophosphate transport via ABC system (n-C12:0, periplasm), encoded by WP_005958297.1 or WP_035907841.1.
- ATP [cytosol] + H2O [cytosol] + Phosphatidylglycerophosphate (ditetradecanoyl, n-C14:0) [cytosol] -> ADP [cytosol] + H+ [cytosol] + Phosphate [cytosol] + Phosphatidylglycerophosphate (ditetradecanoyl, n-C14:0) [periplasm]. Phosphatidylglycerophosphate transport via ABC system (n-C14:0, periplasm), encoded by WP_005958297.1 or WP_035907841.1.
- ATP [cytosol] + H2O [cytosol] + Phosphatidylglycerophosphate (ditetradec-7-enoyl, n-C14:1) [cytosol] -> ADP [cytosol] + H+ [cytosol] + Phosphate [cytosol] + Phosphatidylglycerophosphate (ditetradec-7-enoyl, n-C14:1) [periplasm]. Phosphatidylglycerophosphate transport via ABC system (n-C14:1, periplasm), encoded by WP_005958297.1 or WP_035907841.1.
- ATP [cytosol] + H2O [cytosol] + Phosphatidylglycerophosphate (dihexadecanoyl, n-C16:0) [cytosol] -> ADP [cytosol] + H+ [cytosol] + Phosphate [cytosol] + Phosphatidylglycerophosphate (dihexadecanoyl, n-C16:0) [periplasm]. Phosphatidylglycerophosphate transport via ABC system (n-C16:0, periplasm), encoded by WP_005958297.1 or WP_035907841.1.
- ATP [cytosol] + H2O [cytosol] + Phosphatidylglycerophosphate (dihexadec-9-enoyl, n-C16:1) [cytosol] -> ADP [cytosol] + H+ [cytosol] + Phosphate [cytosol] + Phosphatidylglycerophosphate (dihexadec-9-enoyl, n-C16:1) [periplasm]. Phosphatidylglycerophosphate transport via ABC system (n-C16:1, periplasm), encoded by WP_005958297.1 or WP_035907841.1.
- ATP [cytosol] + H2O [cytosol] + Phosphatidylglycerophosphate (dioctadecanoyl, n-C18:0) [cytosol] -> ADP [cytosol] + H+ [cytosol] + Phosphate [cytosol] + Phosphatidylglycerophosphate (dioctadecanoyl, n-C18:0) [periplasm]. Phosphatidylglycerophosphate transport via ABC system (n-C18:0, periplasm), encoded by WP_005958297.1 or WP_035907841.1.
- ATP [cytosol] + H2O [cytosol] + Phosphatidylglycerophosphate (dioctadec-11-enoyl, n-C18:1) [cytosol] -> ADP [cytosol] + H+ [cytosol] + Phosphate [cytosol] + Phosphatidylglycerophosphate (dioctadec-11-enoyl, n-C18:1) [periplasm]. Phosphatidylglycerophosphate transport via ABC system (n-C18:1, periplasm), encoded by WP_005958297.1 or WP_035907841.1.
- ATP [cytosol] + H2O [cytosol] + Protoheme [cytosol] -> ADP [cytosol] + H+ [cytosol] + Phosphate [cytosol] + Protoheme [periplasm]. Protoheme transport via ABC system (periplasm) (EC 3.6.3.41), encoded by WP_005953445.1 and WP_005956089.1 and WP_005958221.1.
- Sodium [periplasm] + (R)-Pantothenate [periplasm] -> Sodium [cytosol] + (R)-Pantothenate [cytosol]. Pantothenate sodium symporter (periplasm), encoded by WP_005960090.1.
- H2O [cytosol] + Diphosphate [cytosol] -> 2 Phosphate [cytosol] + H+ [periplasm]. Inorganic diphosphatase (one proton translocation) (periplasm) (EC 3.6.1.1), encoded by WP_005953491.1.
- Sodium [periplasm] + Propionate (n-C3:0) [periplasm] -> Sodium [cytosol] + Propionate (n-C3:0) [cytosol]. Na+/Propionate symporter (periplasm), encoded by WP_005957355.1.
- ATP [cytosol] + H2O [cytosol] + L-Prolinylglycine [periplasm] -> ADP [cytosol] + H+ [cytosol] + Phosphate [cytosol] + L-Prolinylglycine [cytosol]. L-Prolinylglycine (Pro-Gly) transport via ABC system (periplasm), encoded by (WP_005957065.1 and WP_005957098.1 and WP_005958807.1 and WP_005959665.1 and WP_005960182.1) or (WP_005957098.1 and WP_005958807.1 and WP_005958838.1 and WP_005959665.1 and WP_005960182.1).
- Sodium [periplasm] + L-Proline [periplasm] -> Sodium [cytosol] + L-Proline [cytosol]. Na+/Proline-L symporter (periplasm), encoded by WP_005957355.1.
- ATP [cytosol] + H2O [cytosol] + D-Ribose [periplasm] -> ADP [cytosol] + H+ [cytosol] + Phosphate [cytosol] + D-Ribose [cytosol]. D-ribose transport via ABC system (periplasm) (EC 3.6.3.17), encoded by WP_035907633.1.
- ATP [cytosol] + H2O [cytosol] + Salmochelin-S4 [cytosol] -> ADP [cytosol] + H+ [cytosol] + Phosphate [cytosol] + Salmochelin-S4 [periplasm]. Salmochelin S4 transport via ABC system periplasm, encoded by WP_005959575.1.
- Sodium [periplasm] + L-Serine [periplasm] -> Sodium [cytosol] + L-Serine [cytosol]. L-serine via sodium symport (periplasm), encoded by WP_005955423.1.
- Sodium [periplasm] + L-Threonine [periplasm] -> Sodium [cytosol] + L-Threonine [cytosol]. L-threonine  via sodium symport (periplasm), encoded by WP_005955423.1.
- H+ [periplasm] + Xanthine [periplasm] -> H+ [cytosol] + Xanthine [cytosol]. Xanthine transport in via proton symport (periplasm), encoded by WP_005957742.1.
- Xanthine [periplasm] <-> Xanthine [cytosol]. Xanthine reversible transport (periplasm), no gene assigned.
- ATP [cytosol] + H2O [cytosol] + L-Arginine [periplasm] -> ADP [cytosol] + L-Arginine [cytosol] + H+ [cytosol] + Phosphate [cytosol]. L-arginine transport via ABC system (periplasm) (EC 3.6.3.21), encoded by WP_005954613.1 and WP_005954614.1.
- L-Arginine [cytosol] + H+ [periplasm] -> H+ [cytosol] + L-Arginine [periplasm]. L-arginine transport out via proton antiport (cytoplasm to periplasm), encoded by WP_005959624.1.
- ATP [cytosol] + Reduced glutathione [cytosol] + H2O [cytosol] -> ADP [cytosol] + H+ [cytosol] + Phosphate [cytosol] + Reduced glutathione [periplasm]. Glutathione export via ABC system (cytoplasm to periplasm), no gene assigned.
- ATP [cytosol] + H2O [cytosol] + Reduced glutathione [periplasm] -> ADP [cytosol] + Reduced glutathione [cytosol] + H+ [cytosol] + Phosphate [cytosol]. Reduced glutathione via ABC system (periplasm), encoded by (WP_005957098.1 and WP_005958307.1 and WP_005958848.1 and WP_005958878.1) or (WP_005957098.1 and WP_005958307.1 and WP_005958878.1 and WP_005959665.1).
- ATP [cytosol] + H2O [cytosol] + L-Lysine [periplasm] -> ADP [cytosol] + H+ [cytosol] + L-Lysine [cytosol] + Phosphate [cytosol]. L-lysine transport via ABC system (periplasm) (EC 3.6.3.21), encoded by WP_005954613.1 and WP_005954614.1.
- L-Lysine [cytosol] + H+ [periplasm] -> H+ [cytosol] + L-Lysine [periplasm]. L-lysine transport out via proton antiport (cytoplasm to periplasm), encoded by WP_005959624.1.